Chlorocyclohexane and chlorobenzene degradation - Pseudomonas aeruginosa PAO1-VE13
KEGG pathway paev00361
Organism: Pseudomonas aeruginosa PAO1-VE13 (Prokaryotes > Bacteria > other Gammaproteobacteria > Pseudomonas)
Genes are placed on KEGG's reference pathway by orthology. The organism may not use every step.
Class: Metabolism > Xenobiotics biodegradation and metabolism

[Reactions]
* Chloranil => Tetrachlorohydroquinone. Tetrachlorohydroquinone + NAD+ <=> Chloranil + NADH + H+ (R11585, EC 1.1.1.404). Catalysed by tetrachlorobenzoquinone reductase: N297_3621.
* 2,5-Dichloro-carboxymethylenebut-2-en-4-olide => 2,5-Dichloro-4-oxohex-2-enedioate. 2,5-Dichloro-carboxymethylenebut-2-en-4-olide + H2O <=> 2,5-Dichloro-4-oxohex-2-enedioate (R06835, EC 3.1.1.45). Catalysed by carboxymethylenebutenolidase: N297_2763.
* Chloroacetic acid => Glycolate. Chloroacetic acid + H2O <=> Glycolate + Hydrochloric acid (R05287, EC 3.8.1.2, 3.8.1.3). Catalysed by 2-haloacid dehalogenase: dehII (N297_837); haloacetate dehalogenase: N297_2151.
* cis-2-Chloro-4-carboxymethylenebut-2-en-1,4-olide => 2-Chloromaleylacetate. cis-2-Chloro-4-carboxymethylenebut-2-en-1,4-olide + H2O <=> 2-Chloromaleylacetate (R05511, EC 3.1.1.45). Catalysed by carboxymethylenebutenolidase: N297_2763.
* trans-4-Carboxymethylenebut-2-en-4-olide => 2-Maleylacetate. trans-4-Carboxymethylenebut-2-en-4-olide + H2O <=> 2-Maleylacetate (R06838, EC 3.1.1.45). Catalysed by carboxymethylenebutenolidase: N297_2763.
* 4-Chlorocatechol => 3-Chloro-cis,cis-muconate. 4-Chlorocatechol + Oxygen <=> 3-Chloro-cis,cis-muconate (R04258, EC 1.13.11.1). Catalysed by catechol 1,2-dioxygenase: catA (N297_2578).
* cis-4-Carboxymethylenebut-2-en-4-olide => 2-Maleylacetate. cis-4-Carboxymethylenebut-2-en-4-olide + H2O <=> 2-Maleylacetate (R03893, EC 3.1.1.45). Catalysed by carboxymethylenebutenolidase: N297_2763.
* 3-Chloro-cis,cis-muconate => Protoanemonin. 3-Chloro-cis,cis-muconate <=> Protoanemonin + Hydrochloric acid + CO2 (R05390, EC 5.5.1.1). Catalysed by muconate cycloisomerase: catB (N297_2580).
* Protoanemonin => cis-Acetylacrylate. Protoanemonin + H2O <=> cis-Acetylacrylate (R05510, EC 3.1.1.45). Catalysed by carboxymethylenebutenolidase: N297_2763.
* Tetrachlorocatechol => Tetrachloro-cis,cis-muconate. Tetrachlorocatechol + Oxygen <=> Tetrachloro-cis,cis-muconate (R09134, EC 1.13.11.1). Catalysed by catechol 1,2-dioxygenase: catA.
* 2,3,5-Trichlorodienelactone => 2,3,5-Trichloromaleylacetate. 2,3,5-Trichlorodienelactone + H2O <=> 2,3,5-Trichloromaleylacetate (R09136, EC 3.1.1.45). Catalysed by carboxymethylenebutenolidase: N297_2763.
